One subsystem of 55148.0 (lanl/friendlyNets), a genome-scale metabolic model of Deinococcus proteolyticus: 12 reactions and 9 genes.
The model file names no subsystems; reactions are grouped by the subsystem or pathway that their identifiers have in BiGG, VMH, KEGG or MetaCyc, so a group may be only a fragment of its pathway.

- H2O + Acetyl-CoA + 3-Methyl-2-oxobutanoate -> 2-Isopropylmalate + CoA + H+ in the cytosol. acetyl-CoA:3-methyl-2-oxobutanoate C-acetyltransferase (thioester-hydrolysing, carboxymethyl-forming) (EC 2.3.3.13, 4.1.3.12), encoded by ADY25726.1.
- 2-Isopropylmalate <-> H2O + 2-Isopropylmaleate in the cytosol. 2-Isopropylmalate hydro-lyase (EC 4.2.1.33), encoded by (ADY25728.1 and ADY25727.1) or ADY25727.1 or ADY25728.1.
- 3-Isopropylmalate <-> 2-Isopropylmaleate + H2O in the cytosol. 3-Isopropylmalate hydro-lyase (EC 4.2.1.33), encoded by (ADY25728.1 and ADY25727.1) or ADY25727.1 or ADY25728.1.
- 2,3-Dihydroxy-3-methylvalerate + NADP <-> (R)-3-Hydroxy-3-methyl-2-oxopentanoate + NADPH + H+ in the cytosol. (R)-2,3-Dihydroxy-3-methylpentanoate:NADP+ oxidoreductase (isomerizing) (EC 1.1.1.86), encoded by ADY25536.1.
- NAD + 3-Isopropylmalate <-> 2-isopropyl-3-oxosuccinate + NADH + H+ in the cytosol. 3-Isopropylmalate:NAD+ oxidoreductase (EC 1.1.1.85), encoded by ADY25729.1.
- H+ + 2-isopropyl-3-oxosuccinate -> CO2 + 4MOP in the cytosol. 2-Oxo-4-methyl-3-carboxypentanoate decarboxylation, no gene assigned.
- H2O + NAD + L-Isoleucine <-> NADH + NH3 + H+ + 3MOP in the cytosol. L-Isoleucine:NAD+ oxidoreductase(deaminating) (EC 1.4.1.9), encoded by ADY26991.1.
- 2,3-Dihydroxy-3-methylvalerate -> H2O + 3MOP in the cytosol. (R)-2,3-Dihydroxy-3-methylpentanoate hydro-lyase (EC 4.2.1.9), encoded by ADY25533.1.
- NADH + CO2 + 2-Oxobutyrate <-> D-erythro-3-Methylmalate + NAD in the cytosol. (2R,3S)-3-methylmalate:NAD+ oxidoreductase (EC 1.1.1.85), encoded by ADY25729.1.
- NADP + 2,3-Dihydroxy-isovalerate <-> 2-Oxo-3-hydroxyisovalerate + NADPH + H+ in the cytosol. (R)-2,3-Dihydroxy-3-methylbutanoate:NADP+ oxidoreductase (isomerizing) (EC 1.1.1.86), encoded by ADY25536.1.
- Pyruvate + H+ + 2-Oxobutyrate -> 2-Aceto-2-hydroxybutanoate + CO2 in the cytosol. pyruvate:2-oxobutanoate acetaldehydetransferase (decarboxylating) (EC 2.2.1.6), encoded by ADY25535.1 or ADY25534.1.
- 2-Aceto-2-hydroxybutanoate -> (R)-3-Hydroxy-3-methyl-2-oxopentanoate in the cytosol. (S)-2-Aceto-2-hydroxybutanoate:NADP+ oxidoreductase (isomerizing) (EC 1.1.1.86, 5.4.99.3), no gene assigned.

Subsystem: Valine, leucine and isoleucine biosynthesis